Dino_base (Unsaif/metabolic_modelling_advancements): Methylglyoxal Metabolism
Organism: an organism or community that the file does not name
5 reactions and 7 genes.
The model file names no subsystems; reactions are grouped by the subsystem or pathway that their identifiers have in BiGG, VMH, KEGG or MetaCyc, so a group may be only a fragment of its pathway.

reaction | equation | compartment | EC | gene rule | PMID
LCARR: Lacaldehyde reductase (R-propane-1,2-diol forming) | H+ + D-Lactaldehyde + Nicotinamide adenine dinucleotide - reduced <=> (R)-Propane-1,2-diol + Nicotinamide adenine dinucleotide | cytosol | 1.1.1.77 | - | -
MGSA: Methylglyoxal synthase | Dihydroxyacetone phosphate => Methylglyoxal + Phosphate | cytosol | 4.2.3.3 | none (spontaneous) | -
ALR2: Aldose reductase (methylglyoxal) | H+ + Methylglyoxal + Nicotinamide adenine dinucleotide phosphate - reduced => Acetol + Nicotinamide adenine dinucleotide phosphate | cytosol | 1.1.1.- | WP_012177202.1 or WP_012177217.1 or WP_012178655.1 or WP_012179484.1 | -
LGTHL: Lactoylglutathione lyase | Reduced glutathione + Methylglyoxal => (R)-S-Lactoylglutathione | cytosol | 4.4.1.5 | WP_012177444.1 or WP_012178740.1 | -
GLYOX: Hydroxyacylglutathione hydrolase | H2O + (R)-S-Lactoylglutathione => Reduced glutathione + H+ + D-Lactate | cytosol | 3.1.2.6 | WP_012179178.1 | -

Genes: WP_012177202.1, WP_012177217.1, WP_012178655.1, WP_012179484.1, WP_012179178.1, WP_012177444.1, WP_012178740.1